One subsystem of AGORA2 Staphylococcus aureus M1061, a genome-scale metabolic model of Staphylococcus aureus M1061, version 2.01: 22 reactions and 23 genes.

reaction | equation | compartment | EC | gene rule | PMID
aspartate kinase, irreversible | L-aspartate + ATP → 4-Phospho-L-aspartate + ADP | cytosol | - | 1169261.3.1900.peg or 1169261.3.1964.peg | -
aspartate-semialdehyde dehydrogenase | L-Aspartate 4-semialdehyde + NADP+ + phosphate ⇌ 4-Phospho-L-aspartate + H+ + NADPH | cytosol | 1.2.1.11 | 1169261.3.1965_2.peg | -
choline dehydrogenase | Choline + NAD+ → betaine aldehyde + H+ + NADH | cytosol | 1.1.1.-, 1.1.1.1 | WUW_RS06270 | -
betaine-aldehyde dehydrogenase | betaine aldehyde + H2O + NAD+ → glycine betaine + 2 H+ + NADH | cytosol | 1.2.1.8 | WUW_RS06275 | -
betaine-aldehyde dehydrogenase | betaine aldehyde + H2O + NADP+ → glycine betaine + 2 H+ + NADPH | cytosol | 1.2.1.8 | WUW_RS06275 | -
glycerate dehydrogenase | H+ + 3-hydroxypyruvate + NADH ⇌ D-glycerate + NAD+ | cytosol | 1.1.1.29 | WUW_RS04765 or WUW_RS11030 | -
Glycerate dehydrogenase (NADP) | H+ + 3-hydroxypyruvate + NADPH ⇌ D-glycerate + NADP+ | cytosol | 1.1.1.79, 1.1.1.81 | WUW_RS04765 or WUW_RS11030 | -
homoserine dehydrogenase (NADH) | L-homoserine + NAD+ ⇌ L-Aspartate 4-semialdehyde + H+ + NADH | cytosol | 1.1.1.3 | 1169261.3.1901.peg | -
homoserine dehydrogenase (NADPH) | L-homoserine + NADP+ ⇌ L-Aspartate 4-semialdehyde + H+ + NADPH | cytosol | 1.1.1.3 | 1169261.3.1901.peg | -
homoserine kinase | ATP + L-homoserine → ADP + H+ + O-phosphonato-L-homoserine(2-) | cytosol | 2.7.1.39 | 1169261.3.1903_6.peg | -
Threonine Synthase | H2O + O-phosphonato-L-homoserine(2-) → phosphate + L-threonine | cytosol | 4.2.3.1 | 1169261.3.1902.peg | -
Threonine aldolase | L-threonine → Acetaldehyde + Glycine | cytosol | - | 1169261.3.1889.peg | -
glycine-cleavage complex | Glycine + H+ + Lipoylprotein → S-Aminomethyldihydrolipoylprotein + CO2 | cytosol | 1.4.4.2 | WUW_RS14710 or WUW_RS14715 | -
glycine cleavage complex | S-Aminomethyldihydrolipoylprotein + 5,6,7,8-Tetrahydrofolate → Dihydrolipolprotein + 5,10-Methylenetetrahydrofolate + Ammonium | cytosol | 2.1.2.10 | WUW_RS14720 and WUW_RS10895 | -
glycine-cleavage complex | Dihydrolipolprotein + NAD+ → H+ + Lipoylprotein + NADH | cytosol | 1.8.1.4 | (unknown gene and WUW_RS10895) or (WUW_RS14715 and WUW_RS10895 and WUW_RS14710) | -
Glycine Hydroxymethyltransferase, Reversible | L-serine + 5,6,7,8-Tetrahydrofolate ⇌ Glycine + H2O + 5,10-Methylenetetrahydrofolate | cytosol | 2.1.2.1 | 1169261.3.2654.peg | -
glycine C-acetyltransferase irreversible | Acetyl-CoA + Glycine → L-2-amino-3-oxobutanoic acid + CoA | cytosol | - | 1169261.3.1074_4.peg | -
L-threonine dehydrogenase | NAD+ + L-threonine → L-2-amino-3-oxobutanoic acid + H+ + NADH | cytosol | 1.1.1.103 | 1169261.3.1077.peg | -
L-Threonine Deaminase | L-threonine → 2-Oxobutanoate + Ammonium | cytosol | 4.3.1.19 | 1169261.3.2008_2.peg or 1169261.3.2601_3.peg | -
3-Phospho-D-glycerateNAD+ 2-oxidoreductase | 3-Phospho-D-glycerate + NAD+ ⇌ 3-phosphonatooxypyruvate(3-) + H+ + NADH | cytosol | 1.1.1.95 | WUW_RS15595 | -
Phosphoserine Transaminase | 3-phosphonatooxypyruvate(3-) + L-glutamate → 2-Oxoglutarate + O-Phospho-L-serine | cytosol | 2.6.1.52 | 1169261.3.2285_3.peg | -
Phosphoserine Phosphatase (L-Serine) | H2O + O-Phospho-L-serine → phosphate + L-serine | cytosol | 3.1.3.3 | 1169261.3.2287_4.peg | -

Subsystem: Glycine, serine, alanine, and threonine metabolism